KBase model GCF_000191145.1: Fructose and mannose metabolism
Organism: Acinetobacter pittii PHEA-2
3 reactions and 4 genes.
The model file names no subsystems; reactions are grouped by the subsystem or pathway that their identifiers have in BiGG, VMH, KEGG or MetaCyc, so a group may be only a fragment of its pathway.

- ATP + D-fructose-1-phosphate <=> ADP + H+ + D-fructose-1,6-bisphosphate in the cytosol. ATP:D-fructose-1-phosphate 6-phosphotransferase (EC 2.7.1.56), encoded by BDGL_001426.
- D-fructose-1-phosphate <=> Glycerone-phosphate + D-Glyceraldehyde in the cytosol. D-Fructose 1-phosphate D-glyceraldehyde-3-phosphate-lyase (EC 4.1.2.13), encoded by fba.
- D-mannose-6-phosphate <=> D-Mannose1-phosphate in the cytosol. D-Mannose 6-phosphate 1,6-phosphomutase (EC 5.4.2.8), encoded by algC and manB.

Genes: BDGL_001426, fba, algC, manB